Benzoate degradation in Desulfurococcus kamchatkensis (strain 1221n / DSM 18924)
Subsystem of Path2Models BMID000000141539, a genome-scale metabolic model of Desulfurococcus kamchatkensis (strain 1221n / DSM 18924). It holds 1 reaction and 1 gene.
The model assigns no subsystems; reactions are grouped by the KEGG pathway of their KEGG reaction, so a group may be only a fragment of its pathway. Arrows are two-way because the pipeline did not curate directions.

1. Acetyl-CoA:acetyl-CoA C-acetyltransferase, EC 2.3.1.16, 2.3.1.9
   CoA + acetoacetyl-CoA(4-) <-> 2 acetyl-CoA(4-)  (intracellular)
   Genes: DKAM_RS03155